Pathway: Nucleotide excision repair - Escherichia coli O45:K1:H7 S88 (ExPEC)
KEGG pathway ecz03420
Organism: Escherichia coli O45:K1:H7 S88 (ExPEC) (Prokaryotes > Bacteria > Enterobacteria > Escherichia)
Derived from the reference map by orthology, which does not show that the pathway is active here.
Class: Genetic Information Processing > Replication and repair

[Genes]
mfd (ECS88_1128): transcription-repair coupling factor [K03723; EC 5.6.2.4]
uvrA (ECS88_4547): ATPase and DNA damage recognition protein of nucleotide excision repair excinuclease UvrABC [K03701]
uvrB (ECS88_0796): excinulease of nucleotide excision repair, DNA damage recognition component [K03702]
uvrC (ECS88_1967): excinuclease UvrABC, endonuclease subunit [K03703]
uvrD (ECS88_4239): DNA-dependent ATPase I and helicase II [K03657; EC 5.6.2.4]
polA (ECS88_4313): fused DNA polymerase I 5'->3' exonuclease; 3'->5' polymerase; 3'->5' exonuclease [K02335; EC 2.7.7.7]
ligB (ECS88_4061): DNA ligase, NAD(+)-dependent [K01972; EC 6.5.1.2]
ligA (ECS88_2601): DNA ligase, NAD(+)-dependent [K01972; EC 6.5.1.2]
